One subsystem of AGORA2 Staphylococcus aureus subsp aureus 3989, a genome-scale metabolic model of Staphylococcus aureus subsp aureus 3989, version 2.01: 7 reactions and 9 genes.

1. Formate Dehydrogenase, EC 1.2.1.2
   Formate + NAD+ → CO2 + NADH  (cytosol)
   Genes: B706_RS0100905 or B706_RS0104890 or B706_RS0101060

2. Glycoaldehyde:CO2 ligase, EC 4.1.1.40
   CO2 + glycolaldehyde → H+ + 3-hydroxypyruvate  (cytosol)

3. glu-L[c]:ferredoxin oxidoreductase (transaminating), EC 1.4.7.1
   Oxidized ferredoxin + 2 L-glutamate ⇌ 2-Oxoglutarate + Reduced ferredoxin + L-glutamine  (cytosol)
   Genes: B706_RS0100060

4. Glyoxylate Oxidase
   glyoxylate + H2O + NAD+ → 2 H+ + NADH + oxalate(2-)  (cytosol)
   Genes: B706_RS0101995 or B706_RS0106725

5. Glycolate dehydrogenase (NAD), EC 1.1.1.26
   glyoxylate + H+ + NADH → glycolate + NAD+  (cytosol)
   Genes: (B706_RS0100930 or B706_RS0103465) and (B706_RS0100930 or B706_RS0103465)

6. Glycolate Dehydrogenase (NADP), EC 1.1.1.79
   glyoxylate + H+ + NADPH → glycolate + NADP+  (cytosol)
   Genes: (B706_RS0100930 or B706_RS0103465) and (B706_RS0100930 or B706_RS0103465)

7. Phosphoglycolate Phosphatase, EC 3.1.3.18
   2-phosphonatoglycolate(3-) + H2O → glycolate + phosphate  (cytosol)
   Genes: B706_RS0100850

Genes: B706_RS0100905, B706_RS0104890, B706_RS0101060, B706_RS0100060, B706_RS0101995, B706_RS0106725, B706_RS0100930, B706_RS0103465, B706_RS0100850

Subsystem: Glyoxylate and dicarboxylate metabolism